Organism: Rattus norvegicus
Category: Metabolic

Summary:
A triglyceride (TG, triacylglycerol, TAG, or triacylglyceride) is an ester derived from glycerol and three fatty acids. Triglycerides are the main constituents of body fat in humans and other animals, as well as vegetable fat. They are also present in the blood to enable the bidirectional transference of adipose fat and blood glucose from the liver, and are a major component of human skin oils (Wikipedia). De novo biosynthesis of triglycerides is also known as the phosphatidic acid pathway, and it is mainly associated with the liver and adipose tissue. All membrane-localized enzymes are coloured dark green in the image. First, dihydroxyacetone phosphate (or glycerone phosphate) from glycolysis is used by the cytosolic enzyme glycerol-3-phosphate dehydrogenase [NAD(+)] to synthesize sn-glycerol 3-phosphate. Second, the mitochondrial outer membrane enzyme glycerol-3-phosphate acyltransferase esterifies an acyl-group to the sn-1 position of sn-glycerol 3-phosphate to form 1-acyl-sn-glycerol 3-phosphate (lysophosphatidic acid or LPA). The next three steps are localized to the endoplasmic reticulum membrane. The enzyme 1-acyl-sn-glycerol-3-phosphate acyltransferase converts LPA into phosphatidic acid (1,2-diacyl-sn-glycerol 3-phosphate) by esterifying an acyl-group to the sn-2 position of the glycerol backbone. Next, magnesium-dependent phosphatidate phosphatase catalyzes the conversion of phosphatidic acid into diacylglycerol. Last, the enzyme diacylglycerol O-acyltransferase synthesizes triacylglycerol from diacylglycerol and a fatty acyl-CoA.

Reactions:
1. NADH + Dihydroxyacetone phosphate + Hydrogen Ion => NAD + Glycerol 3-phosphate; catalysed by Glycerol-3-phosphate dehydrogenase [NAD(+)], cytoplasmic (Gpd1l)
2. Docosanoyl-CoA + Glycerol 3-phosphate => Coenzyme A + LPA(22:0/0:0); catalysed by Glycerol-3-phosphate acyltransferase 2, mitochondrial (Gpat2)
3. Transport: LPA(22:0/0:0) [Mitochondrial Outer Membrane] => LPA(22:0/0:0) [Endoplasmic Reticulum Membrane]
4. Isotetradecanoyl-CoA + LPA(22:0/0:0) => Coenzyme A + PA(22:0/i-14:0); catalysed by 1-acylglycerol-3-phosphate O-acyltransferase 1
5. Water + PA(22:0/i-14:0) => DG(22:0/i-14:0/0:0) + Phosphate; catalysed by Lipin 2
6. DG(22:0/i-14:0/0:0) + Isononadecanoyl-CoA => Coenzyme A + TG(22:0/i-14:0/i-19:0); catalysed by Diacylglycerol O-acyltransferase (Dgat1)

Linked pathways:
Glycolysis via Dihydroxyacetone phosphate

Proteins:
Glycerol-3-phosphate dehydrogenase [NAD(+)] (Gpd1l, D3ZAP9); Glycerol-3-phosphate acyltransferase 2, mitochondrial (Gpat2, D3ZI76); 1-acylglycerol-3-phosphate O-acyltransferase 1; Lipin 2; Diacylglycerol O-acyltransferase 1 (Dgat1, Q9ERM3)

Metabolites:
Coenzyme A; DG(22:0/i-14:0/0:0); Dihydroxyacetone phosphate; Docosanoyl-CoA; Glycerol 3-phosphate; Hydrogen Ion; Isononadecanoyl-CoA; Isotetradecanoyl-CoA; LPA(22:0/0:0); NAD; NADH; PA(22:0/i-14:0); Phosphate; TG(22:0/i-14:0/i-19:0); Water

Pathway: De Novo Triacylglycerol Biosynthesis TG(22:0/i-14:0/i-19:0) (SMP0106309, PW107350)